Streptomyces coelicolor A3(2) (jmcamza/biotech-strains-gems): Galactose metabolism
Organism: Streptomyces coelicolor
3 reactions and 2 genes.
The model file names no subsystems; reactions are grouped by the subsystem or pathway that their identifiers have in BiGG, VMH, KEGG or MetaCyc, so a group may be only a fragment of its pathway.

1. Galactose 1 phosphate uridylyltransferase, EC 2.7.7.64
   Alpha-D-Galactose 1-phosphate + H+ + UTP ⇌ Diphosphate + UDPgalactose  (cytosol)
   Genes: NP_627355.1

2. Beta-glucuronidase (tryptophanyl)
   H2O + Tryptophanyl-beta-D-glucuronide → D-Glucuronate + H+ + L-Tryptophan  (cytosol)
   Genes: NP_625069.1

3. Glucuronosyltransferase (tryptophanyl)
   L-Tryptophan + UDP-D-glucuronate ⇌ UDP + Tryptophanyl-beta-D-glucuronide  (cytosol)

Genes: NP_627355.1, NP_625069.1